One subsystem of Published model iMB745, a genome-scale metabolic model of Methanosarcina acetivorans C2A: 8 reactions and 11 genes.
The model file names no subsystems; reactions are grouped by the subsystem or pathway that their identifiers have in BiGG, VMH, KEGG or MetaCyc, so a group may be only a fragment of its pathway.

- cgly + h2o => cys-L + gly in the cytoplasm. Alanyl aminopeptidase (cys-gly) (EC 3.4.11.1, 3.4.11.2, 3.4.11.23), encoded by MA_RS08340 [MA1605] or MA_RS13815 [MA2653].
- cys-L + h2o => h2s + nh4 + pyr in the cytoplasm. Cysteine Desulfhydrase (EC 4.4.1.1, 4.4.1.28, 4.4.1.8), encoded by MA_RS13170 [MA2532].
- akg + cys-L <=> glu-L + mercppyr in the cytoplasm. Cysteine transaminase (EC 2.6.1.1, 2.6.1.3), encoded by MA_RS03340 [MA0636] or MA_RS07185 [MA1385] or MA_RS09470 [MA1819].
- Lcyst + akg <=> 3spyr + glu-L in the cytoplasm. L-Cysteate:2-oxoglutarate aminotransferase (EC 2.6.1.1), encoded by MA_RS03340 [MA0636] or MA_RS07185 [MA1385] or MA_RS09470 [MA1819].
- atp + gtp + h2o + so4 => aps + gdp + pi + ppi in the cytoplasm. Sulfate adenyltransferase (EC 2.7.7.4), encoded by MA_RS19180 [MA3680].
- aps + atp => adp + h + paps in the cytoplasm. Adenylyl-sulfate kinase (EC 2.7.1.25), encoded by MA_RS22170 [MA4246].
- paps + trdrd => 2 h + pap + so3 + trdox in the cytoplasm. Phosphoadenylyl-sulfate reductase (thioredoxin) (EC 1.8.4.8), encoded by MA_RS15180 [MA2894].
- accoa + ser-L <=> acser + coa in the cytoplasm. Serine O-acetyltransferase (EC 2.3.1.30), encoded by MA2721 or MA3442.

Genes: MA_RS22170, MA_RS08340, MA_RS13815, MA_RS13170, MA_RS03340, MA_RS07185, MA_RS09470, MA_RS15180, MA_RS19180, MA2721, MA3442

Subsystem: Cysteine Metabolism